One subsystem of Model Exported from COBRA Toolbox (emilpaulitz/PCM), a genome-scale metabolic model of an organism or community that the file does not name: 1231 reactions and 67 genes (part 29 of 46).

- 2 H2O, water [chloroplast] + 4 H+, proton [chloroplast] + 4 Photon [chloroplast] + 2 Plastoquinone-9 [chloroplast] + 0.0101535 prot_G00236 [chloroplast] + 0.00851752 prot_G00247 [chloroplast] + 0.0043989 prot_G00294 [chloroplast] + 0.00585607 prot_G00357 [chloroplast] + 0.00411388 prot_G00602 [chloroplast] + 0.00354605 prot_G00645 [chloroplast] + 0.00334461 prot_G00899 [chloroplast] + 0.0105954 prot_G00948 [chloroplast] + 0.00721216 prot_G00996 [chloroplast] + 0.0033811 prot_G01591 [chloroplast] + 0.0118793 prot_G01693 [chloroplast] + 0.0170967 prot_G01712 [chloroplast] + 0.0266649 prot_G01748 [chloroplast] + 0.0144323 prot_P56761 [chloroplast] + 0.00342562 prot_P56779 [chloroplast] + 0.00150243 prot_P56781 [chloroplast] + 0.0025454 prot_P56782 [chloroplast] + 0.00239724 prot_P56790 [chloroplast] + 0.00163125 prot_P60129 [chloroplast] + 0.00139477 prot_P61839 [chloroplast] + 0.00161446 prot_P62095 [chloroplast] + 0.00152104 prot_P62100 [chloroplast] + 0.00138054 prot_P62109 [chloroplast] + 0.00172321 prot_P62113 [chloroplast] -> O2, oxygen [chloroplast] + 4 H+, proton [thylakoidLumen] + 2 Plastoquinol-9 [chloroplast]. photosystem II (EC 1.10.3.9), encoded by ATSah_0_CG10210 and ATSah_0_CG10880 and ATSah_0_CG10990 and ATSah_0_CG11420 and ATSah_0_1G15510 and ATSah_0_1G42560 and ATSah_0_1G60130 and ATSah_0_1G70900 and ATSah_0_2G15380 and ATSah_0_2G30860 and ATSah_0_3G30240 and ATSah_0_3G46130 and ATSah_0_4G29200 and AtCg00070 and AtCg00080 and AtCg00220 and AtCg00270 and AtCg00300 and AtCg00550 and AtCg00560 and AtCg00570 and AtCg00580 and AtCg00690 and AtCg00700.
- 2 H2O, water [chloroplast] + 4 H+, proton [chloroplast] + 4 Photon [chloroplast] + 2 Plastoquinone-9 [chloroplast] + 0.0101535 prot_G00236 [chloroplast] + 0.00851752 prot_G00247 [chloroplast] + 0.0043989 prot_G00294 [chloroplast] + 0.00585607 prot_G00357 [chloroplast] + 0.00411388 prot_G00602 [chloroplast] + 0.00354605 prot_G00645 [chloroplast] + 0.00334461 prot_G00899 [chloroplast] + 0.0105954 prot_G00948 [chloroplast] + 0.00721216 prot_G00996 [chloroplast] + 0.0118793 prot_G01693 [chloroplast] + 0.0033811 prot_G01701 [chloroplast] + 0.0170967 prot_G01712 [chloroplast] + 0.0266649 prot_G01748 [chloroplast] + 0.0144323 prot_P56761 [chloroplast] + 0.00342562 prot_P56779 [chloroplast] + 0.00150243 prot_P56781 [chloroplast] + 0.0025454 prot_P56782 [chloroplast] + 0.00239724 prot_P56790 [chloroplast] + 0.00163125 prot_P60129 [chloroplast] + 0.00139477 prot_P61839 [chloroplast] + 0.00161446 prot_P62095 [chloroplast] + 0.00152104 prot_P62100 [chloroplast] + 0.00138054 prot_P62109 [chloroplast] + 0.00172321 prot_P62113 [chloroplast] -> O2, oxygen [chloroplast] + 4 H+, proton [thylakoidLumen] + 2 Plastoquinol-9 [chloroplast]. photosystem II (EC 1.10.3.9), encoded by ATSah_0_CG10210 and ATSah_0_CG10880 and ATSah_0_CG10890 and ATSah_0_CG11420 and ATSah_0_1G15510 and ATSah_0_1G42560 and ATSah_0_1G60130 and ATSah_0_1G70900 and ATSah_0_2G15380 and ATSah_0_2G30860 and ATSah_0_3G30240 and ATSah_0_3G46130 and ATSah_0_4G29200 and AtCg00070 and AtCg00080 and AtCg00220 and AtCg00270 and AtCg00300 and AtCg00550 and AtCg00560 and AtCg00570 and AtCg00580 and AtCg00690 and AtCg00700.
- 2 H2O, water [chloroplast] + 4 H+, proton [chloroplast] + 4 Photon [chloroplast] + 2 Plastoquinone-9 [chloroplast] + 0.0101535 prot_G00236 [chloroplast] + 0.00851752 prot_G00247 [chloroplast] + 0.0043989 prot_G00294 [chloroplast] + 0.00585607 prot_G00357 [chloroplast] + 0.00411388 prot_G00602 [chloroplast] + 0.00354605 prot_G00645 [chloroplast] + 0.00334461 prot_G00899 [chloroplast] + 0.00721216 prot_G00996 [chloroplast] + 0.0106338 prot_G01424 [chloroplast] + 0.0266649 prot_G01623 [chloroplast] + 0.0033811 prot_G01673 [chloroplast] + 0.0118793 prot_G01693 [chloroplast] + 0.0170967 prot_G01712 [chloroplast] + 0.0144323 prot_P56761 [chloroplast] + 0.00342562 prot_P56779 [chloroplast] + 0.00150243 prot_P56781 [chloroplast] + 0.0025454 prot_P56782 [chloroplast] + 0.00239724 prot_P56790 [chloroplast] + 0.00163125 prot_P60129 [chloroplast] + 0.00139477 prot_P61839 [chloroplast] + 0.00161446 prot_P62095 [chloroplast] + 0.00152104 prot_P62100 [chloroplast] + 0.00138054 prot_P62109 [chloroplast] + 0.00172321 prot_P62113 [chloroplast] -> O2, oxygen [chloroplast] + 4 H+, proton [thylakoidLumen] + 2 Plastoquinol-9 [chloroplast]. photosystem II (EC 1.10.3.9), encoded by ATSah_0_CG10560 and ATSah_0_CG10880 and ATSah_0_CG11100 and ATSah_0_CG11420 and ATSah_0_1G15510 and ATSah_0_1G42560 and ATSah_0_1G60130 and ATSah_0_1G70900 and ATSah_0_2G15380 and ATSah_0_2G30860 and ATSah_0_3G30240 and ATSah_0_4G29200 and ATSah_0_5G64760 and AtCg00070 and AtCg00080 and AtCg00220 and AtCg00270 and AtCg00300 and AtCg00550 and AtCg00560 and AtCg00570 and AtCg00580 and AtCg00690 and AtCg00700.
- 2 H2O, water [chloroplast] + 4 H+, proton [chloroplast] + 4 Photon [chloroplast] + 2 Plastoquinone-9 [chloroplast] + 0.0101535 prot_G00236 [chloroplast] + 0.00851752 prot_G00247 [chloroplast] + 0.0043989 prot_G00294 [chloroplast] + 0.00585607 prot_G00357 [chloroplast] + 0.00411388 prot_G00602 [chloroplast] + 0.00354605 prot_G00645 [chloroplast] + 0.00334461 prot_G00899 [chloroplast] + 0.0105954 prot_G00948 [chloroplast] + 0.00721216 prot_G00996 [chloroplast] + 0.0170967 prot_G01606 [chloroplast] + 0.0033811 prot_G01673 [chloroplast] + 0.0115563 prot_G01681 [chloroplast] + 0.0266649 prot_G01737 [chloroplast] + 0.0144323 prot_P56761 [chloroplast] + 0.00342562 prot_P56779 [chloroplast] + 0.00150243 prot_P56781 [chloroplast] + 0.0025454 prot_P56782 [chloroplast] + 0.00239724 prot_P56790 [chloroplast] + 0.00163125 prot_P60129 [chloroplast] + 0.00139477 prot_P61839 [chloroplast] + 0.00161446 prot_P62095 [chloroplast] + 0.00152104 prot_P62100 [chloroplast] + 0.00138054 prot_P62109 [chloroplast] + 0.00172321 prot_P62113 [chloroplast] -> O2, oxygen [chloroplast] + 4 H+, proton [thylakoidLumen] + 2 Plastoquinol-9 [chloroplast]. photosystem II (EC 1.10.3.9), encoded by ATSah_0_CG10340 and ATSah_0_CG10660 and ATSah_0_CG11090 and ATSah_0_CG11100 and ATSah_0_1G15510 and ATSah_0_1G42560 and ATSah_0_1G60130 and ATSah_0_1G70900 and ATSah_0_2G15380 and ATSah_0_2G30860 and ATSah_0_3G30240 and ATSah_0_3G46130 and ATSah_0_4G29200 and AtCg00070 and AtCg00080 and AtCg00220 and AtCg00270 and AtCg00300 and AtCg00550 and AtCg00560 and AtCg00570 and AtCg00580 and AtCg00690 and AtCg00700.
- 2 H2O, water [chloroplast] + 4 H+, proton [chloroplast] + 4 Photon [chloroplast] + 2 Plastoquinone-9 [chloroplast] + 0.0101535 prot_G00236 [chloroplast] + 0.00851752 prot_G00247 [chloroplast] + 0.0043989 prot_G00294 [chloroplast] + 0.00585607 prot_G00357 [chloroplast] + 0.00411388 prot_G00602 [chloroplast] + 0.00354605 prot_G00645 [chloroplast] + 0.00334461 prot_G00899 [chloroplast] + 0.0105954 prot_G00948 [chloroplast] + 0.00721216 prot_G00996 [chloroplast] + 0.0170967 prot_G01606 [chloroplast] + 0.0033811 prot_G01673 [chloroplast] + 0.0115563 prot_G01681 [chloroplast] + 0.0266649 prot_G01722 [chloroplast] + 0.0144323 prot_P56761 [chloroplast] + 0.00342562 prot_P56779 [chloroplast] + 0.00150243 prot_P56781 [chloroplast] + 0.0025454 prot_P56782 [chloroplast] + 0.00239724 prot_P56790 [chloroplast] + 0.00163125 prot_P60129 [chloroplast] + 0.00139477 prot_P61839 [chloroplast] + 0.00161446 prot_P62095 [chloroplast] + 0.00152104 prot_P62100 [chloroplast] + 0.00138054 prot_P62109 [chloroplast] + 0.00172321 prot_P62113 [chloroplast] -> O2, oxygen [chloroplast] + 4 H+, proton [thylakoidLumen] + 2 Plastoquinol-9 [chloroplast]. photosystem II (EC 1.10.3.9), encoded by ATSah_0_CG10340 and ATSah_0_CG10620 and ATSah_0_CG11090 and ATSah_0_CG11100 and ATSah_0_1G15510 and ATSah_0_1G42560 and ATSah_0_1G60130 and ATSah_0_1G70900 and ATSah_0_2G15380 and ATSah_0_2G30860 and ATSah_0_3G30240 and ATSah_0_3G46130 and ATSah_0_4G29200 and AtCg00070 and AtCg00080 and AtCg00220 and AtCg00270 and AtCg00300 and AtCg00550 and AtCg00560 and AtCg00570 and AtCg00580 and AtCg00690 and AtCg00700.
- 2 H2O, water [chloroplast] + 4 H+, proton [chloroplast] + 4 Photon [chloroplast] + 2 Plastoquinone-9 [chloroplast] + 0.0101535 prot_G00236 [chloroplast] + 0.00851752 prot_G00247 [chloroplast] + 0.0043989 prot_G00294 [chloroplast] + 0.00585607 prot_G00357 [chloroplast] + 0.00411388 prot_G00602 [chloroplast] + 0.00354605 prot_G00645 [chloroplast] + 0.00334461 prot_G00899 [chloroplast] + 0.0105954 prot_G00948 [chloroplast] + 0.00721216 prot_G00996 [chloroplast] + 0.0170967 prot_G01606 [chloroplast] + 0.0266649 prot_G01623 [chloroplast] + 0.0033811 prot_G01673 [chloroplast] + 0.0115563 prot_G01681 [chloroplast] + 0.0144323 prot_P56761 [chloroplast] + 0.00342562 prot_P56779 [chloroplast] + 0.00150243 prot_P56781 [chloroplast] + 0.0025454 prot_P56782 [chloroplast] + 0.00239724 prot_P56790 [chloroplast] + 0.00163125 prot_P60129 [chloroplast] + 0.00139477 prot_P61839 [chloroplast] + 0.00161446 prot_P62095 [chloroplast] + 0.00152104 prot_P62100 [chloroplast] + 0.00138054 prot_P62109 [chloroplast] + 0.00172321 prot_P62113 [chloroplast] -> O2, oxygen [chloroplast] + 4 H+, proton [thylakoidLumen] + 2 Plastoquinol-9 [chloroplast]. photosystem II (EC 1.10.3.9), encoded by ATSah_0_CG10340 and ATSah_0_CG10560 and ATSah_0_CG11090 and ATSah_0_CG11100 and ATSah_0_1G15510 and ATSah_0_1G42560 and ATSah_0_1G60130 and ATSah_0_1G70900 and ATSah_0_2G15380 and ATSah_0_2G30860 and ATSah_0_3G30240 and ATSah_0_3G46130 and ATSah_0_4G29200 and AtCg00070 and AtCg00080 and AtCg00220 and AtCg00270 and AtCg00300 and AtCg00550 and AtCg00560 and AtCg00570 and AtCg00580 and AtCg00690 and AtCg00700.
- 2 H2O, water [chloroplast] + 4 H+, proton [chloroplast] + 4 Photon [chloroplast] + 2 Plastoquinone-9 [chloroplast] + 0.0101535 prot_G00236 [chloroplast] + 0.00851752 prot_G00247 [chloroplast] + 0.0043989 prot_G00294 [chloroplast] + 0.00585607 prot_G00357 [chloroplast] + 0.00411388 prot_G00602 [chloroplast] + 0.00354605 prot_G00645 [chloroplast] + 0.00334461 prot_G00899 [chloroplast] + 0.0105954 prot_G00948 [chloroplast] + 0.00721216 prot_G00996 [chloroplast] + 0.0033811 prot_G01591 [chloroplast] + 0.0170967 prot_G01606 [chloroplast] + 0.0115563 prot_G01681 [chloroplast] + 0.0266649 prot_G01737 [chloroplast] + 0.0144323 prot_P56761 [chloroplast] + 0.00342562 prot_P56779 [chloroplast] + 0.00150243 prot_P56781 [chloroplast] + 0.0025454 prot_P56782 [chloroplast] + 0.00239724 prot_P56790 [chloroplast] + 0.00163125 prot_P60129 [chloroplast] + 0.00139477 prot_P61839 [chloroplast] + 0.00161446 prot_P62095 [chloroplast] + 0.00152104 prot_P62100 [chloroplast] + 0.00138054 prot_P62109 [chloroplast] + 0.00172321 prot_P62113 [chloroplast] -> O2, oxygen [chloroplast] + 4 H+, proton [thylakoidLumen] + 2 Plastoquinol-9 [chloroplast]. photosystem II (EC 1.10.3.9), encoded by ATSah_0_CG10340 and ATSah_0_CG10660 and ATSah_0_CG10990 and ATSah_0_CG11090 and ATSah_0_1G15510 and ATSah_0_1G42560 and ATSah_0_1G60130 and ATSah_0_1G70900 and ATSah_0_2G15380 and ATSah_0_2G30860 and ATSah_0_3G30240 and ATSah_0_3G46130 and ATSah_0_4G29200 and AtCg00070 and AtCg00080 and AtCg00220 and AtCg00270 and AtCg00300 and AtCg00550 and AtCg00560 and AtCg00570 and AtCg00580 and AtCg00690 and AtCg00700.
- 2 H2O, water [chloroplast] + 4 H+, proton [chloroplast] + 4 Photon [chloroplast] + 2 Plastoquinone-9 [chloroplast] + 0.0101535 prot_G00236 [chloroplast] + 0.00851752 prot_G00247 [chloroplast] + 0.0043989 prot_G00294 [chloroplast] + 0.00585607 prot_G00357 [chloroplast] + 0.00411388 prot_G00602 [chloroplast] + 0.00354605 prot_G00645 [chloroplast] + 0.00334461 prot_G00899 [chloroplast] + 0.0105954 prot_G00948 [chloroplast] + 0.00721216 prot_G00996 [chloroplast] + 0.0170967 prot_G01637 [chloroplast] + 0.0033811 prot_G01673 [chloroplast] + 0.0115563 prot_G01681 [chloroplast] + 0.0266649 prot_G01737 [chloroplast] + 0.0144323 prot_P56761 [chloroplast] + 0.00342562 prot_P56779 [chloroplast] + 0.00150243 prot_P56781 [chloroplast] + 0.0025454 prot_P56782 [chloroplast] + 0.00239724 prot_P56790 [chloroplast] + 0.00163125 prot_P60129 [chloroplast] + 0.00139477 prot_P61839 [chloroplast] + 0.00161446 prot_P62095 [chloroplast] + 0.00152104 prot_P62100 [chloroplast] + 0.00138054 prot_P62109 [chloroplast] + 0.00172321 prot_P62113 [chloroplast] -> O2, oxygen [chloroplast] + 4 H+, proton [thylakoidLumen] + 2 Plastoquinol-9 [chloroplast]. photosystem II (EC 1.10.3.9), encoded by ATSah_0_CG10340 and ATSah_0_CG10660 and ATSah_0_CG10980 and ATSah_0_CG11100 and ATSah_0_1G15510 and ATSah_0_1G42560 and ATSah_0_1G60130 and ATSah_0_1G70900 and ATSah_0_2G15380 and ATSah_0_2G30860 and ATSah_0_3G30240 and ATSah_0_3G46130 and ATSah_0_4G29200 and AtCg00070 and AtCg00080 and AtCg00220 and AtCg00270 and AtCg00300 and AtCg00550 and AtCg00560 and AtCg00570 and AtCg00580 and AtCg00690 and AtCg00700.
- 2 H2O, water [chloroplast] + 4 H+, proton [chloroplast] + 4 Photon [chloroplast] + 2 Plastoquinone-9 [chloroplast] + 0.0101535 prot_G00236 [chloroplast] + 0.00851752 prot_G00247 [chloroplast] + 0.0043989 prot_G00294 [chloroplast] + 0.00585607 prot_G00357 [chloroplast] + 0.00411388 prot_G00602 [chloroplast] + 0.00354605 prot_G00645 [chloroplast] + 0.00334461 prot_G00899 [chloroplast] + 0.0105954 prot_G00948 [chloroplast] + 0.00721216 prot_G00996 [chloroplast] + 0.0033811 prot_G01591 [chloroplast] + 0.0170967 prot_G01606 [chloroplast] + 0.0115563 prot_G01681 [chloroplast] + 0.0266649 prot_G01722 [chloroplast] + 0.0144323 prot_P56761 [chloroplast] + 0.00342562 prot_P56779 [chloroplast] + 0.00150243 prot_P56781 [chloroplast] + 0.0025454 prot_P56782 [chloroplast] + 0.00239724 prot_P56790 [chloroplast] + 0.00163125 prot_P60129 [chloroplast] + 0.00139477 prot_P61839 [chloroplast] + 0.00161446 prot_P62095 [chloroplast] + 0.00152104 prot_P62100 [chloroplast] + 0.00138054 prot_P62109 [chloroplast] + 0.00172321 prot_P62113 [chloroplast] -> O2, oxygen [chloroplast] + 4 H+, proton [thylakoidLumen] + 2 Plastoquinol-9 [chloroplast]. photosystem II (EC 1.10.3.9), encoded by ATSah_0_CG10340 and ATSah_0_CG10620 and ATSah_0_CG10990 and ATSah_0_CG11090 and ATSah_0_1G15510 and ATSah_0_1G42560 and ATSah_0_1G60130 and ATSah_0_1G70900 and ATSah_0_2G15380 and ATSah_0_2G30860 and ATSah_0_3G30240 and ATSah_0_3G46130 and ATSah_0_4G29200 and AtCg00070 and AtCg00080 and AtCg00220 and AtCg00270 and AtCg00300 and AtCg00550 and AtCg00560 and AtCg00570 and AtCg00580 and AtCg00690 and AtCg00700.
- 2 H2O, water [chloroplast] + 4 H+, proton [chloroplast] + 4 Photon [chloroplast] + 2 Plastoquinone-9 [chloroplast] + 0.0101535 prot_G00236 [chloroplast] + 0.00851752 prot_G00247 [chloroplast] + 0.0043989 prot_G00294 [chloroplast] + 0.00585607 prot_G00357 [chloroplast] + 0.00411388 prot_G00602 [chloroplast] + 0.00354605 prot_G00645 [chloroplast] + 0.00334461 prot_G00899 [chloroplast] + 0.0105954 prot_G00948 [chloroplast] + 0.00721216 prot_G00996 [chloroplast] + 0.0170967 prot_G01637 [chloroplast] + 0.0033811 prot_G01673 [chloroplast] + 0.0115563 prot_G01681 [chloroplast] + 0.0266649 prot_G01722 [chloroplast] + 0.0144323 prot_P56761 [chloroplast] + 0.00342562 prot_P56779 [chloroplast] + 0.00150243 prot_P56781 [chloroplast] + 0.0025454 prot_P56782 [chloroplast] + 0.00239724 prot_P56790 [chloroplast] + 0.00163125 prot_P60129 [chloroplast] + 0.00139477 prot_P61839 [chloroplast] + 0.00161446 prot_P62095 [chloroplast] + 0.00152104 prot_P62100 [chloroplast] + 0.00138054 prot_P62109 [chloroplast] + 0.00172321 prot_P62113 [chloroplast] -> O2, oxygen [chloroplast] + 4 H+, proton [thylakoidLumen] + 2 Plastoquinol-9 [chloroplast]. photosystem II (EC 1.10.3.9), encoded by ATSah_0_CG10340 and ATSah_0_CG10620 and ATSah_0_CG10980 and ATSah_0_CG11100 and ATSah_0_1G15510 and ATSah_0_1G42560 and ATSah_0_1G60130 and ATSah_0_1G70900 and ATSah_0_2G15380 and ATSah_0_2G30860 and ATSah_0_3G30240 and ATSah_0_3G46130 and ATSah_0_4G29200 and AtCg00070 and AtCg00080 and AtCg00220 and AtCg00270 and AtCg00300 and AtCg00550 and AtCg00560 and AtCg00570 and AtCg00580 and AtCg00690 and AtCg00700.
- 2 H2O, water [chloroplast] + 4 H+, proton [chloroplast] + 4 Photon [chloroplast] + 2 Plastoquinone-9 [chloroplast] + 0.0101535 prot_G00236 [chloroplast] + 0.00851752 prot_G00247 [chloroplast] + 0.0043989 prot_G00294 [chloroplast] + 0.00585607 prot_G00357 [chloroplast] + 0.00411388 prot_G00602 [chloroplast] + 0.00354605 prot_G00645 [chloroplast] + 0.00334461 prot_G00899 [chloroplast] + 0.0105954 prot_G00948 [chloroplast] + 0.00721216 prot_G00996 [chloroplast] + 0.0266649 prot_G01579 [chloroplast] + 0.0170967 prot_G01606 [chloroplast] + 0.0033811 prot_G01673 [chloroplast] + 0.0115563 prot_G01681 [chloroplast] + 0.0144323 prot_P56761 [chloroplast] + 0.00342562 prot_P56779 [chloroplast] + 0.00150243 prot_P56781 [chloroplast] + 0.0025454 prot_P56782 [chloroplast] + 0.00239724 prot_P56790 [chloroplast] + 0.00163125 prot_P60129 [chloroplast] + 0.00139477 prot_P61839 [chloroplast] + 0.00161446 prot_P62095 [chloroplast] + 0.00152104 prot_P62100 [chloroplast] + 0.00138054 prot_P62109 [chloroplast] + 0.00172321 prot_P62113 [chloroplast] -> O2, oxygen [chloroplast] + 4 H+, proton [thylakoidLumen] + 2 Plastoquinol-9 [chloroplast]. photosystem II (EC 1.10.3.9), encoded by ATSah_0_CG10340 and ATSah_0_CG10480 and ATSah_0_CG11090 and ATSah_0_CG11100 and ATSah_0_1G15510 and ATSah_0_1G42560 and ATSah_0_1G60130 and ATSah_0_1G70900 and ATSah_0_2G15380 and ATSah_0_2G30860 and ATSah_0_3G30240 and ATSah_0_3G46130 and ATSah_0_4G29200 and AtCg00070 and AtCg00080 and AtCg00220 and AtCg00270 and AtCg00300 and AtCg00550 and AtCg00560 and AtCg00570 and AtCg00580 and AtCg00690 and AtCg00700.
- 2 H2O, water [chloroplast] + 4 H+, proton [chloroplast] + 4 Photon [chloroplast] + 2 Plastoquinone-9 [chloroplast] + 0.0101535 prot_G00236 [chloroplast] + 0.00851752 prot_G00247 [chloroplast] + 0.0043989 prot_G00294 [chloroplast] + 0.00585607 prot_G00357 [chloroplast] + 0.00411388 prot_G00602 [chloroplast] + 0.00354605 prot_G00645 [chloroplast] + 0.00334461 prot_G00899 [chloroplast] + 0.0105954 prot_G00948 [chloroplast] + 0.00721216 prot_G00996 [chloroplast] + 0.0170967 prot_G01606 [chloroplast] + 0.0118793 prot_G01662 [chloroplast] + 0.0033811 prot_G01673 [chloroplast] + 0.0266649 prot_G01737 [chloroplast] + 0.0144323 prot_P56761 [chloroplast] + 0.00342562 prot_P56779 [chloroplast] + 0.00150243 prot_P56781 [chloroplast] + 0.0025454 prot_P56782 [chloroplast] + 0.00239724 prot_P56790 [chloroplast] + 0.00163125 prot_P60129 [chloroplast] + 0.00139477 prot_P61839 [chloroplast] + 0.00161446 prot_P62095 [chloroplast] + 0.00152104 prot_P62100 [chloroplast] + 0.00138054 prot_P62109 [chloroplast] + 0.00172321 prot_P62113 [chloroplast] -> O2, oxygen [chloroplast] + 4 H+, proton [thylakoidLumen] + 2 Plastoquinol-9 [chloroplast]. photosystem II (EC 1.10.3.9), encoded by ATSah_0_CG10150 and ATSah_0_CG10660 and ATSah_0_CG11090 and ATSah_0_CG11100 and ATSah_0_1G15510 and ATSah_0_1G42560 and ATSah_0_1G60130 and ATSah_0_1G70900 and ATSah_0_2G15380 and ATSah_0_2G30860 and ATSah_0_3G30240 and ATSah_0_3G46130 and ATSah_0_4G29200 and AtCg00070 and AtCg00080 and AtCg00220 and AtCg00270 and AtCg00300 and AtCg00550 and AtCg00560 and AtCg00570 and AtCg00580 and AtCg00690 and AtCg00700.
- 2 H2O, water [chloroplast] + 4 H+, proton [chloroplast] + 4 Photon [chloroplast] + 2 Plastoquinone-9 [chloroplast] + 0.0101535 prot_G00236 [chloroplast] + 0.00851752 prot_G00247 [chloroplast] + 0.0043989 prot_G00294 [chloroplast] + 0.00585607 prot_G00357 [chloroplast] + 0.00411388 prot_G00602 [chloroplast] + 0.00354605 prot_G00645 [chloroplast] + 0.00334461 prot_G00899 [chloroplast] + 0.0105954 prot_G00948 [chloroplast] + 0.00721216 prot_G00996 [chloroplast] + 0.0170967 prot_G01606 [chloroplast] + 0.0115563 prot_G01681 [chloroplast] + 0.0033811 prot_G01701 [chloroplast] + 0.0266649 prot_G01737 [chloroplast] + 0.0144323 prot_P56761 [chloroplast] + 0.00342562 prot_P56779 [chloroplast] + 0.00150243 prot_P56781 [chloroplast] + 0.0025454 prot_P56782 [chloroplast] + 0.00239724 prot_P56790 [chloroplast] + 0.00163125 prot_P60129 [chloroplast] + 0.00139477 prot_P61839 [chloroplast] + 0.00161446 prot_P62095 [chloroplast] + 0.00152104 prot_P62100 [chloroplast] + 0.00138054 prot_P62109 [chloroplast] + 0.00172321 prot_P62113 [chloroplast] -> O2, oxygen [chloroplast] + 4 H+, proton [thylakoidLumen] + 2 Plastoquinol-9 [chloroplast]. photosystem II (EC 1.10.3.9), encoded by ATSah_0_CG10340 and ATSah_0_CG10660 and ATSah_0_CG10890 and ATSah_0_CG11090 and ATSah_0_1G15510 and ATSah_0_1G42560 and ATSah_0_1G60130 and ATSah_0_1G70900 and ATSah_0_2G15380 and ATSah_0_2G30860 and ATSah_0_3G30240 and ATSah_0_3G46130 and ATSah_0_4G29200 and AtCg00070 and AtCg00080 and AtCg00220 and AtCg00270 and AtCg00300 and AtCg00550 and AtCg00560 and AtCg00570 and AtCg00580 and AtCg00690 and AtCg00700.
- 2 H2O, water [chloroplast] + 4 H+, proton [chloroplast] + 4 Photon [chloroplast] + 2 Plastoquinone-9 [chloroplast] + 0.0101535 prot_G00236 [chloroplast] + 0.00851752 prot_G00247 [chloroplast] + 0.0043989 prot_G00294 [chloroplast] + 0.00585607 prot_G00357 [chloroplast] + 0.00411388 prot_G00602 [chloroplast] + 0.00354605 prot_G00645 [chloroplast] + 0.00334461 prot_G00899 [chloroplast] + 0.00721216 prot_G00996 [chloroplast] + 0.0106338 prot_G01424 [chloroplast] + 0.0170967 prot_G01637 [chloroplast] + 0.0118793 prot_G01693 [chloroplast] + 0.0033811 prot_G01701 [chloroplast] + 0.0266649 prot_G01737 [chloroplast] + 0.0144323 prot_P56761 [chloroplast] + 0.00342562 prot_P56779 [chloroplast] + 0.00150243 prot_P56781 [chloroplast] + 0.0025454 prot_P56782 [chloroplast] + 0.00239724 prot_P56790 [chloroplast] + 0.00163125 prot_P60129 [chloroplast] + 0.00139477 prot_P61839 [chloroplast] + 0.00161446 prot_P62095 [chloroplast] + 0.00152104 prot_P62100 [chloroplast] + 0.00138054 prot_P62109 [chloroplast] + 0.00172321 prot_P62113 [chloroplast] -> O2, oxygen [chloroplast] + 4 H+, proton [thylakoidLumen] + 2 Plastoquinol-9 [chloroplast]. photosystem II (EC 1.10.3.9), encoded by ATSah_0_CG10660 and ATSah_0_CG10890 and ATSah_0_CG10980 and ATSah_0_CG11420 and ATSah_0_1G15510 and ATSah_0_1G42560 and ATSah_0_1G60130 and ATSah_0_1G70900 and ATSah_0_2G15380 and ATSah_0_2G30860 and ATSah_0_3G30240 and ATSah_0_4G29200 and ATSah_0_5G64760 and AtCg00070 and AtCg00080 and AtCg00220 and AtCg00270 and AtCg00300 and AtCg00550 and AtCg00560 and AtCg00570 and AtCg00580 and AtCg00690 and AtCg00700.
- 2 H2O, water [chloroplast] + 4 H+, proton [chloroplast] + 4 Photon [chloroplast] + 2 Plastoquinone-9 [chloroplast] + 0.0101535 prot_G00236 [chloroplast] + 0.00851752 prot_G00247 [chloroplast] + 0.0043989 prot_G00294 [chloroplast] + 0.00585607 prot_G00357 [chloroplast] + 0.00411388 prot_G00602 [chloroplast] + 0.00354605 prot_G00645 [chloroplast] + 0.00334461 prot_G00899 [chloroplast] + 0.0105954 prot_G00948 [chloroplast] + 0.00721216 prot_G00996 [chloroplast] + 0.0033811 prot_G01673 [chloroplast] + 0.0115563 prot_G01681 [chloroplast] + 0.0170967 prot_G01712 [chloroplast] + 0.0266649 prot_G01737 [chloroplast] + 0.0144323 prot_P56761 [chloroplast] + 0.00342562 prot_P56779 [chloroplast] + 0.00150243 prot_P56781 [chloroplast] + 0.0025454 prot_P56782 [chloroplast] + 0.00239724 prot_P56790 [chloroplast] + 0.00163125 prot_P60129 [chloroplast] + 0.00139477 prot_P61839 [chloroplast] + 0.00161446 prot_P62095 [chloroplast] + 0.00152104 prot_P62100 [chloroplast] + 0.00138054 prot_P62109 [chloroplast] + 0.00172321 prot_P62113 [chloroplast] -> O2, oxygen [chloroplast] + 4 H+, proton [thylakoidLumen] + 2 Plastoquinol-9 [chloroplast]. photosystem II (EC 1.10.3.9), encoded by ATSah_0_CG10340 and ATSah_0_CG10660 and ATSah_0_CG10880 and ATSah_0_CG11100 and ATSah_0_1G15510 and ATSah_0_1G42560 and ATSah_0_1G60130 and ATSah_0_1G70900 and ATSah_0_2G15380 and ATSah_0_2G30860 and ATSah_0_3G30240 and ATSah_0_3G46130 and ATSah_0_4G29200 and AtCg00070 and AtCg00080 and AtCg00220 and AtCg00270 and AtCg00300 and AtCg00550 and AtCg00560 and AtCg00570 and AtCg00580 and AtCg00690 and AtCg00700.
- 2 H2O, water [chloroplast] + 4 H+, proton [chloroplast] + 4 Photon [chloroplast] + 2 Plastoquinone-9 [chloroplast] + 0.0101535 prot_G00236 [chloroplast] + 0.00851752 prot_G00247 [chloroplast] + 0.0043989 prot_G00294 [chloroplast] + 0.00585607 prot_G00357 [chloroplast] + 0.00411388 prot_G00602 [chloroplast] + 0.00354605 prot_G00645 [chloroplast] + 0.00334461 prot_G00899 [chloroplast] + 0.0105954 prot_G00948 [chloroplast] + 0.00721216 prot_G00996 [chloroplast] + 0.0033811 prot_G01591 [chloroplast] + 0.0170967 prot_G01606 [chloroplast] + 0.0266649 prot_G01623 [chloroplast] + 0.0115563 prot_G01681 [chloroplast] + 0.0144323 prot_P56761 [chloroplast] + 0.00342562 prot_P56779 [chloroplast] + 0.00150243 prot_P56781 [chloroplast] + 0.0025454 prot_P56782 [chloroplast] + 0.00239724 prot_P56790 [chloroplast] + 0.00163125 prot_P60129 [chloroplast] + 0.00139477 prot_P61839 [chloroplast] + 0.00161446 prot_P62095 [chloroplast] + 0.00152104 prot_P62100 [chloroplast] + 0.00138054 prot_P62109 [chloroplast] + 0.00172321 prot_P62113 [chloroplast] -> O2, oxygen [chloroplast] + 4 H+, proton [thylakoidLumen] + 2 Plastoquinol-9 [chloroplast]. photosystem II (EC 1.10.3.9), encoded by ATSah_0_CG10340 and ATSah_0_CG10560 and ATSah_0_CG10990 and ATSah_0_CG11090 and ATSah_0_1G15510 and ATSah_0_1G42560 and ATSah_0_1G60130 and ATSah_0_1G70900 and ATSah_0_2G15380 and ATSah_0_2G30860 and ATSah_0_3G30240 and ATSah_0_3G46130 and ATSah_0_4G29200 and AtCg00070 and AtCg00080 and AtCg00220 and AtCg00270 and AtCg00300 and AtCg00550 and AtCg00560 and AtCg00570 and AtCg00580 and AtCg00690 and AtCg00700.
- 2 H2O, water [chloroplast] + 4 H+, proton [chloroplast] + 4 Photon [chloroplast] + 2 Plastoquinone-9 [chloroplast] + 0.0101535 prot_G00236 [chloroplast] + 0.00851752 prot_G00247 [chloroplast] + 0.0043989 prot_G00294 [chloroplast] + 0.00585607 prot_G00357 [chloroplast] + 0.00411388 prot_G00602 [chloroplast] + 0.00354605 prot_G00645 [chloroplast] + 0.00334461 prot_G00899 [chloroplast] + 0.0105954 prot_G00948 [chloroplast] + 0.00721216 prot_G00996 [chloroplast] + 0.0266649 prot_G01623 [chloroplast] + 0.0170967 prot_G01637 [chloroplast] + 0.0033811 prot_G01673 [chloroplast] + 0.0115563 prot_G01681 [chloroplast] + 0.0144323 prot_P56761 [chloroplast] + 0.00342562 prot_P56779 [chloroplast] + 0.00150243 prot_P56781 [chloroplast] + 0.0025454 prot_P56782 [chloroplast] + 0.00239724 prot_P56790 [chloroplast] + 0.00163125 prot_P60129 [chloroplast] + 0.00139477 prot_P61839 [chloroplast] + 0.00161446 prot_P62095 [chloroplast] + 0.00152104 prot_P62100 [chloroplast] + 0.00138054 prot_P62109 [chloroplast] + 0.00172321 prot_P62113 [chloroplast] -> O2, oxygen [chloroplast] + 4 H+, proton [thylakoidLumen] + 2 Plastoquinol-9 [chloroplast]. photosystem II (EC 1.10.3.9), encoded by ATSah_0_CG10340 and ATSah_0_CG10560 and ATSah_0_CG10980 and ATSah_0_CG11100 and ATSah_0_1G15510 and ATSah_0_1G42560 and ATSah_0_1G60130 and ATSah_0_1G70900 and ATSah_0_2G15380 and ATSah_0_2G30860 and ATSah_0_3G30240 and ATSah_0_3G46130 and ATSah_0_4G29200 and AtCg00070 and AtCg00080 and AtCg00220 and AtCg00270 and AtCg00300 and AtCg00550 and AtCg00560 and AtCg00570 and AtCg00580 and AtCg00690 and AtCg00700.
- 2 H2O, water [chloroplast] + 4 H+, proton [chloroplast] + 4 Photon [chloroplast] + 2 Plastoquinone-9 [chloroplast] + 0.0101535 prot_G00236 [chloroplast] + 0.00851752 prot_G00247 [chloroplast] + 0.0043989 prot_G00294 [chloroplast] + 0.00585607 prot_G00357 [chloroplast] + 0.00411388 prot_G00602 [chloroplast] + 0.00354605 prot_G00645 [chloroplast] + 0.00334461 prot_G00899 [chloroplast] + 0.0105954 prot_G00948 [chloroplast] + 0.00721216 prot_G00996 [chloroplast] + 0.0033811 prot_G01591 [chloroplast] + 0.0170967 prot_G01637 [chloroplast] + 0.0115563 prot_G01681 [chloroplast] + 0.0266649 prot_G01737 [chloroplast] + 0.0144323 prot_P56761 [chloroplast] + 0.00342562 prot_P56779 [chloroplast] + 0.00150243 prot_P56781 [chloroplast] + 0.0025454 prot_P56782 [chloroplast] + 0.00239724 prot_P56790 [chloroplast] + 0.00163125 prot_P60129 [chloroplast] + 0.00139477 prot_P61839 [chloroplast] + 0.00161446 prot_P62095 [chloroplast] + 0.00152104 prot_P62100 [chloroplast] + 0.00138054 prot_P62109 [chloroplast] + 0.00172321 prot_P62113 [chloroplast] -> O2, oxygen [chloroplast] + 4 H+, proton [thylakoidLumen] + 2 Plastoquinol-9 [chloroplast]. photosystem II (EC 1.10.3.9), encoded by ATSah_0_CG10340 and ATSah_0_CG10660 and ATSah_0_CG10980 and ATSah_0_CG10990 and ATSah_0_1G15510 and ATSah_0_1G42560 and ATSah_0_1G60130 and ATSah_0_1G70900 and ATSah_0_2G15380 and ATSah_0_2G30860 and ATSah_0_3G30240 and ATSah_0_3G46130 and ATSah_0_4G29200 and AtCg00070 and AtCg00080 and AtCg00220 and AtCg00270 and AtCg00300 and AtCg00550 and AtCg00560 and AtCg00570 and AtCg00580 and AtCg00690 and AtCg00700.
- 2 H2O, water [chloroplast] + 4 H+, proton [chloroplast] + 4 Photon [chloroplast] + 2 Plastoquinone-9 [chloroplast] + 0.0101535 prot_G00236 [chloroplast] + 0.00851752 prot_G00247 [chloroplast] + 0.0043989 prot_G00294 [chloroplast] + 0.00585607 prot_G00357 [chloroplast] + 0.00411388 prot_G00602 [chloroplast] + 0.00354605 prot_G00645 [chloroplast] + 0.00334461 prot_G00899 [chloroplast] + 0.0105954 prot_G00948 [chloroplast] + 0.00721216 prot_G00996 [chloroplast] + 0.0170967 prot_G01606 [chloroplast] + 0.0118793 prot_G01662 [chloroplast] + 0.0033811 prot_G01673 [chloroplast] + 0.0266649 prot_G01722 [chloroplast] + 0.0144323 prot_P56761 [chloroplast] + 0.00342562 prot_P56779 [chloroplast] + 0.00150243 prot_P56781 [chloroplast] + 0.0025454 prot_P56782 [chloroplast] + 0.00239724 prot_P56790 [chloroplast] + 0.00163125 prot_P60129 [chloroplast] + 0.00139477 prot_P61839 [chloroplast] + 0.00161446 prot_P62095 [chloroplast] + 0.00152104 prot_P62100 [chloroplast] + 0.00138054 prot_P62109 [chloroplast] + 0.00172321 prot_P62113 [chloroplast] -> O2, oxygen [chloroplast] + 4 H+, proton [thylakoidLumen] + 2 Plastoquinol-9 [chloroplast]. photosystem II (EC 1.10.3.9), encoded by ATSah_0_CG10150 and ATSah_0_CG10620 and ATSah_0_CG11090 and ATSah_0_CG11100 and ATSah_0_1G15510 and ATSah_0_1G42560 and ATSah_0_1G60130 and ATSah_0_1G70900 and ATSah_0_2G15380 and ATSah_0_2G30860 and ATSah_0_3G30240 and ATSah_0_3G46130 and ATSah_0_4G29200 and AtCg00070 and AtCg00080 and AtCg00220 and AtCg00270 and AtCg00300 and AtCg00550 and AtCg00560 and AtCg00570 and AtCg00580 and AtCg00690 and AtCg00700.
- 2 H2O, water [chloroplast] + 4 H+, proton [chloroplast] + 4 Photon [chloroplast] + 2 Plastoquinone-9 [chloroplast] + 0.0101535 prot_G00236 [chloroplast] + 0.00851752 prot_G00247 [chloroplast] + 0.0043989 prot_G00294 [chloroplast] + 0.00585607 prot_G00357 [chloroplast] + 0.00411388 prot_G00602 [chloroplast] + 0.00354605 prot_G00645 [chloroplast] + 0.00334461 prot_G00899 [chloroplast] + 0.0105954 prot_G00948 [chloroplast] + 0.00721216 prot_G00996 [chloroplast] + 0.0170967 prot_G01606 [chloroplast] + 0.0115563 prot_G01681 [chloroplast] + 0.0033811 prot_G01701 [chloroplast] + 0.0266649 prot_G01722 [chloroplast] + 0.0144323 prot_P56761 [chloroplast] + 0.00342562 prot_P56779 [chloroplast] + 0.00150243 prot_P56781 [chloroplast] + 0.0025454 prot_P56782 [chloroplast] + 0.00239724 prot_P56790 [chloroplast] + 0.00163125 prot_P60129 [chloroplast] + 0.00139477 prot_P61839 [chloroplast] + 0.00161446 prot_P62095 [chloroplast] + 0.00152104 prot_P62100 [chloroplast] + 0.00138054 prot_P62109 [chloroplast] + 0.00172321 prot_P62113 [chloroplast] -> O2, oxygen [chloroplast] + 4 H+, proton [thylakoidLumen] + 2 Plastoquinol-9 [chloroplast]. photosystem II (EC 1.10.3.9), encoded by ATSah_0_CG10340 and ATSah_0_CG10620 and ATSah_0_CG10890 and ATSah_0_CG11090 and ATSah_0_1G15510 and ATSah_0_1G42560 and ATSah_0_1G60130 and ATSah_0_1G70900 and ATSah_0_2G15380 and ATSah_0_2G30860 and ATSah_0_3G30240 and ATSah_0_3G46130 and ATSah_0_4G29200 and AtCg00070 and AtCg00080 and AtCg00220 and AtCg00270 and AtCg00300 and AtCg00550 and AtCg00560 and AtCg00570 and AtCg00580 and AtCg00690 and AtCg00700.
- 2 H2O, water [chloroplast] + 4 H+, proton [chloroplast] + 4 Photon [chloroplast] + 2 Plastoquinone-9 [chloroplast] + 0.0101535 prot_G00236 [chloroplast] + 0.00851752 prot_G00247 [chloroplast] + 0.0043989 prot_G00294 [chloroplast] + 0.00585607 prot_G00357 [chloroplast] + 0.00411388 prot_G00602 [chloroplast] + 0.00354605 prot_G00645 [chloroplast] + 0.00334461 prot_G00899 [chloroplast] + 0.0105954 prot_G00948 [chloroplast] + 0.00721216 prot_G00996 [chloroplast] + 0.0033811 prot_G01673 [chloroplast] + 0.0115563 prot_G01681 [chloroplast] + 0.0170967 prot_G01712 [chloroplast] + 0.0266649 prot_G01722 [chloroplast] + 0.0144323 prot_P56761 [chloroplast] + 0.00342562 prot_P56779 [chloroplast] + 0.00150243 prot_P56781 [chloroplast] + 0.0025454 prot_P56782 [chloroplast] + 0.00239724 prot_P56790 [chloroplast] + 0.00163125 prot_P60129 [chloroplast] + 0.00139477 prot_P61839 [chloroplast] + 0.00161446 prot_P62095 [chloroplast] + 0.00152104 prot_P62100 [chloroplast] + 0.00138054 prot_P62109 [chloroplast] + 0.00172321 prot_P62113 [chloroplast] -> O2, oxygen [chloroplast] + 4 H+, proton [thylakoidLumen] + 2 Plastoquinol-9 [chloroplast]. photosystem II (EC 1.10.3.9), encoded by ATSah_0_CG10340 and ATSah_0_CG10620 and ATSah_0_CG10880 and ATSah_0_CG11100 and ATSah_0_1G15510 and ATSah_0_1G42560 and ATSah_0_1G60130 and ATSah_0_1G70900 and ATSah_0_2G15380 and ATSah_0_2G30860 and ATSah_0_3G30240 and ATSah_0_3G46130 and ATSah_0_4G29200 and AtCg00070 and AtCg00080 and AtCg00220 and AtCg00270 and AtCg00300 and AtCg00550 and AtCg00560 and AtCg00570 and AtCg00580 and AtCg00690 and AtCg00700.
- 2 H2O, water [chloroplast] + 4 H+, proton [chloroplast] + 4 Photon [chloroplast] + 2 Plastoquinone-9 [chloroplast] + 0.0101535 prot_G00236 [chloroplast] + 0.00851752 prot_G00247 [chloroplast] + 0.0043989 prot_G00294 [chloroplast] + 0.00585607 prot_G00357 [chloroplast] + 0.00411388 prot_G00602 [chloroplast] + 0.00354605 prot_G00645 [chloroplast] + 0.00334461 prot_G00899 [chloroplast] + 0.0105954 prot_G00948 [chloroplast] + 0.00721216 prot_G00996 [chloroplast] + 0.0033811 prot_G01591 [chloroplast] + 0.0170967 prot_G01637 [chloroplast] + 0.0115563 prot_G01681 [chloroplast] + 0.0266649 prot_G01722 [chloroplast] + 0.0144323 prot_P56761 [chloroplast] + 0.00342562 prot_P56779 [chloroplast] + 0.00150243 prot_P56781 [chloroplast] + 0.0025454 prot_P56782 [chloroplast] + 0.00239724 prot_P56790 [chloroplast] + 0.00163125 prot_P60129 [chloroplast] + 0.00139477 prot_P61839 [chloroplast] + 0.00161446 prot_P62095 [chloroplast] + 0.00152104 prot_P62100 [chloroplast] + 0.00138054 prot_P62109 [chloroplast] + 0.00172321 prot_P62113 [chloroplast] -> O2, oxygen [chloroplast] + 4 H+, proton [thylakoidLumen] + 2 Plastoquinol-9 [chloroplast]. photosystem II (EC 1.10.3.9), encoded by ATSah_0_CG10340 and ATSah_0_CG10620 and ATSah_0_CG10980 and ATSah_0_CG10990 and ATSah_0_1G15510 and ATSah_0_1G42560 and ATSah_0_1G60130 and ATSah_0_1G70900 and ATSah_0_2G15380 and ATSah_0_2G30860 and ATSah_0_3G30240 and ATSah_0_3G46130 and ATSah_0_4G29200 and AtCg00070 and AtCg00080 and AtCg00220 and AtCg00270 and AtCg00300 and AtCg00550 and AtCg00560 and AtCg00570 and AtCg00580 and AtCg00690 and AtCg00700.
- 2 H2O, water [chloroplast] + 4 H+, proton [chloroplast] + 4 Photon [chloroplast] + 2 Plastoquinone-9 [chloroplast] + 0.0101535 prot_G00236 [chloroplast] + 0.00851752 prot_G00247 [chloroplast] + 0.0043989 prot_G00294 [chloroplast] + 0.00585607 prot_G00357 [chloroplast] + 0.00411388 prot_G00602 [chloroplast] + 0.00354605 prot_G00645 [chloroplast] + 0.00334461 prot_G00899 [chloroplast] + 0.0105954 prot_G00948 [chloroplast] + 0.00721216 prot_G00996 [chloroplast] + 0.0266649 prot_G01579 [chloroplast] + 0.0033811 prot_G01591 [chloroplast] + 0.0170967 prot_G01606 [chloroplast] + 0.0115563 prot_G01681 [chloroplast] + 0.0144323 prot_P56761 [chloroplast] + 0.00342562 prot_P56779 [chloroplast] + 0.00150243 prot_P56781 [chloroplast] + 0.0025454 prot_P56782 [chloroplast] + 0.00239724 prot_P56790 [chloroplast] + 0.00163125 prot_P60129 [chloroplast] + 0.00139477 prot_P61839 [chloroplast] + 0.00161446 prot_P62095 [chloroplast] + 0.00152104 prot_P62100 [chloroplast] + 0.00138054 prot_P62109 [chloroplast] + 0.00172321 prot_P62113 [chloroplast] -> O2, oxygen [chloroplast] + 4 H+, proton [thylakoidLumen] + 2 Plastoquinol-9 [chloroplast]. photosystem II (EC 1.10.3.9), encoded by ATSah_0_CG10340 and ATSah_0_CG10480 and ATSah_0_CG10990 and ATSah_0_CG11090 and ATSah_0_1G15510 and ATSah_0_1G42560 and ATSah_0_1G60130 and ATSah_0_1G70900 and ATSah_0_2G15380 and ATSah_0_2G30860 and ATSah_0_3G30240 and ATSah_0_3G46130 and ATSah_0_4G29200 and AtCg00070 and AtCg00080 and AtCg00220 and AtCg00270 and AtCg00300 and AtCg00550 and AtCg00560 and AtCg00570 and AtCg00580 and AtCg00690 and AtCg00700.

Subsystem: Water-water cycle